Acidithiobacillus_caldus_ac_classic_2_SEED_model (wupeng1998/Acidithiobacillus-Ameehan): D-Glutamine and D-glutamate metabolism
Organism: Acidithiobacillus caldus
4 reactions and 5 genes.
The model file names no subsystems; reactions are grouped by the subsystem or pathway that their identifiers have in BiGG, VMH, KEGG or MetaCyc, so a group may be only a fragment of its pathway.

- ATP + L-Alanine + UDP-MurNAc → ADP + Phosphate + H+ + UDP-N-acetylmuramoyl-L-alanine in the cytosol_0. UDP-N-acetylmuramate:L-alanine ligase (ADP-forming) (EC 6.3.2.8), encoded by fig|6666666.949559.peg.565.
- ATP + D-Glutamate + UDP-N-acetylmuramoyl-L-alanine → ADP + Phosphate + H+ + UDP-N-acetylmuramoyl-L-alanyl-D-glutamate in the cytosol_0. UDP-N-acetylmuramoyl-L-alanine:D-glutamate ligase(ADP-forming) (EC 6.3.2.9), encoded by fig|6666666.949559.peg.562.
- L-Glutamate ⇌ D-Glutamate in the cytosol_0. glutamate racemase (EC 5.1.1.3), encoded by fig|6666666.949559.peg.1252 or fig|6666666.949559.peg.1116.
- D-Glutamate ⇌ H2O + 5-Oxo-D-proline in the cytosol_0. D glutamate hydro lyase cyclizing 5 oxo D proline forming (EC 4.2.1.48), encoded by fig|6666666.949559.peg.1921.